glyoxylate cycle in an organism or community that the file does not name
Subsystem of output_orthofinder_from_sf301 (PaulineGHG/aucomana), a genome-scale metabolic model of an organism or community that the file does not name. It holds 6 reactions and 7 genes.

- citrate <=> cis-aconitate + H2O in the cytosol. aconitate hydrase B, encoded by (EcHS_A0122) or (EcHS_A1387).
- cis-aconitate + H2O <=> D-threo-isocitrate in the cytosol. cis-aconitate hydratase, encoded by (EcHS_A0122) or (EcHS_A1387).
- D-threo-isocitrate <=> succinate + glyoxylate in the cytosol. isocitrate lyase, encoded by EcHS_A4249.
- glyoxylate + acetyl-CoA + H2O => H+ + (S)-malate + CoA in the cytosol. malate synthase G, encoded by EcHS_A3148.
- (S)-malate + NAD+ <=> oxaloacetate + NADH + H+ in the cytosol. malate dehydrogenase, encoded by (EcHS_A3425) or (EcHS_A1564).
- acetyl-CoA + H2O + oxaloacetate => citrate + CoA + H+ in the cytosol. citrate synthase, encoded by EcHS_A0768.